Exchange and demand reactions in Lactiplantibacillus plantarum
Subsystem of Lactobacillus plantarum strain P62 (Tjmoutinho/Lactobacillus), a genome-scale metabolic model of Lactiplantibacillus plantarum. It holds 104 reactions.

Boundary reactions, extracellular, both ways: H+; L-methionine R-oxide; Pb; Glycine; L-alanylglycine; ala-L-Thr-L; ala-L-glu-L; Salicin; Cd2+; GLUM; D-Fructose; Glycerol-3-phosphate; H2O; L-Glutamate; Na+; Cu2+; L-Arabinose; D-Mannitol; Cys-Gly; GLCN; NH3; Fe2+; Maltose; Glycerol; Gly-Met; Phosphate; L-Methionine; Choline sulfate; Zn2+; Choline; ala-L-asp-L; Sucrose; Dulcose; Gly-Phe; D-Serine; L-Serine; Xylose; Ferrichrome; D-Methionine; N-Acetyl-D-glucosamine; Butyro-betaine; Gly-Cys; Ursin; XAN; Gly-Gln; Allantoin; Riboflavin; Sorbitol; D-Alanine; Galactose; Cytosine; Mg; L-Malate; D-Mannose; Thiamin; L-Lactate; L-Lysine; BET; Gly-Tyr; fe3; Mn2+; Co2+; ARSENOBETAINE; L-Methionine S-oxide; 2-Oxoglutarate; Hg2+; Ala-Leu; gly-asp-L; D-Glucose; Citrate; Succinate; TRHL; D-Ribose; HYXN; crotonobetaine; gly-pro-L; Gly-Leu; BIOT; O2; gly-glu-L; Ala-Gln; Uracil; L-Glutamine; met-L-ala-L; gly-asn-L; K+; Ala-His; CELB; L-Inositol; CO2; L-Isoleucine; Nicotinamide ribonucleotide; Menaquinone 7; Sulfate; ocdca; Folate; L-Valine; Heme; Spermidine; Ca2+; Cl-; Lanosterol; PAN.

Boundary reactions, cytosol, both ways: Biomass.